Terpenoid backbone biosynthesis in an organism or community that the file does not name
Subsystem of bin35.fa_assembly.RAST.mdl (vicru93/Community-scale-metabolic-modelling-in-AD), a genome-scale metabolic model of an organism or community that the file does not name. It holds 16 reactions and 22 genes.
The model file names no subsystems; reactions are grouped by the subsystem or pathway that their identifiers have in BiGG, VMH, KEGG or MetaCyc, so a group may be only a fragment of its pathway.

1. dimethyallyl diphosphate:NADP+ oxidoreductase, EC 1.17.1.2
   NADPH + H+ + 1-Hydroxy-2-methyl-2-butenyl 4-diphosphate -> H2O + NADP + DMAPP  (cytosol)
   Genes: bin35.fa_assembly.RAST.CDS.1821 and bin35.fa_assembly.RAST.CDS.1821_mRNA

2. Isopentenyl-diphosphate delta3-delta2-isomerase, EC 5.3.3.2
   Isopentenyldiphosphate <-> DMAPP  (cytosol)
   Genes: bin35.fa_assembly.RAST.CDS.1073_mRNA and bin35.fa_assembly.RAST.CDS.1073

3. Dimethylallyl-diphosphate:isopentenyl-diphosphate, EC 2.5.1.1
   Isopentenyldiphosphate + DMAPP -> PPi + H+ + Geranyldiphosphate  (cytosol)

4. Geranyl-diphosphate:isopentenyl-diphosphate geranyltrans-transferase, EC 2.5.1.10
   Isopentenyldiphosphate + Geranyldiphosphate -> PPi + H+ + Farnesyldiphosphate  (cytosol)
   Genes: bin35.fa_assembly.RAST.CDS.1763_mRNA and bin35.fa_assembly.RAST.CDS.1543_mRNA and bin35.fa_assembly.RAST.CDS.1763 and bin35.fa_assembly.RAST.CDS.1543

5. (2E,6E)-farnesyl-diphosphate:isopentenyl-diphosphate farnesyltranstransferase (adding 4 isopentenyl units), EC 2.5.1.30
   4 Isopentenyldiphosphate + Farnesyldiphosphate -> 4 PPi + 4 H+ + all-trans-Heptaprenyl diphosphate  (cytosol)
   Genes: bin35.fa_assembly.RAST.CDS.1649 and bin35.fa_assembly.RAST.CDS.1649_mRNA

6. 1-Deoxy-D-xylulose-5-phosphate isomeroreductase, EC 1.1.1.267
   NADP + 2-C-methyl-D-erythritol4-phosphate <-> NADPH + H+ + 1-deoxy-D-xylulose5-phosphate  (cytosol)
   Genes: bin35.fa_assembly.RAST.CDS.1989_mRNA and bin35.fa_assembly.RAST.CDS.1989

7. 2-Phospho-4-(cytidine 5'-diphospho)-2-C-methyl-D-erythritol CMP-lyase (cyclizing), EC 4.6.1.12
   2-phospho-4--cytidine5-diphospho-2-C-methyl-D-erythritol <-> CMP + 2-C-methyl-D-erythritol2-4-cyclodiphosphate  (cytosol)
   Genes: bin35.fa_assembly.RAST.CDS.2208 and bin35.fa_assembly.RAST.CDS.212 and bin35.fa_assembly.RAST.CDS.2208_mRNA and bin35.fa_assembly.RAST.CDS.212_mRNA

8. 1-hydroxy-2-methyl-2-(E)-butenyl 4-diphosphate reductase (dmpp), EC 1.17.1.2
   NADH + H+ + 1-Hydroxy-2-methyl-2-butenyl 4-diphosphate -> H2O + NAD + DMAPP  (cytosol)
   Genes: (bin35.fa_assembly.RAST.CDS.1821 and bin35.fa_assembly.RAST.CDS.1821_mRNA) or bin35.fa_assembly.RAST.CDS.1821

9. isopentenyl-diphosphate:NAD+ oxidoreductase, EC 1.17.1.2
   NADH + H+ + 1-Hydroxy-2-methyl-2-butenyl 4-diphosphate -> H2O + NAD + Isopentenyldiphosphate  (cytosol)
   Genes: bin35.fa_assembly.RAST.CDS.1821 and bin35.fa_assembly.RAST.CDS.1821_mRNA

10. isopentenyl phosphate kinase, EC 2.7.4.-, 2.7.4.26
   ATP + H+ + Isopentenyl phosphate <-> ADP + Isopentenyldiphosphate  (cytosol)
   Genes: bin35.fa_assembly.RAST.CDS.1074 and bin35.fa_assembly.RAST.CDS.1074_mRNA

11. CTP: 2-C-Methyl-D-erythritol 4-phosphate cytidylyltransferase, EC 2.7.7.60
   CTP + 2-C-methyl-D-erythritol4-phosphate -> PPi + 4--cytidine5-diphospho-2-C-methyl-D-erythritol  (cytosol)
   Genes: bin35.fa_assembly.RAST.CDS.2207_mRNA and bin35.fa_assembly.RAST.CDS.2207

12. isopentenyl-diphosphate:NAD(P)+ oxidoreductase, EC 1.17.1.2
   NADPH + H+ + 1-Hydroxy-2-methyl-2-butenyl 4-diphosphate -> H2O + NADP + Isopentenyldiphosphate  (cytosol)
   Genes: (bin35.fa_assembly.RAST.CDS.1821 and bin35.fa_assembly.RAST.CDS.1821_mRNA) or bin35.fa_assembly.RAST.CDS.1821

13. (R)-Mevalonate:NADP+ oxidoreductase (CoA acylating), EC 1.1.1.34
   2 NADPH + 2 H+ + HMG-CoA -> 2 NADP + CoA + Mevalonic acid  (cytosol)

14. ATP:(R)-mevalonate 5-phosphotransferase, EC 2.7.1.36
   ATP + Mevalonic acid -> ADP + H+ + 5-phosphomevalonate  (cytosol)
   Genes: bin35.fa_assembly.RAST.CDS.1075_mRNA and bin35.fa_assembly.RAST.CDS.1075

15. ATP:(R)-5-phosphomevalonate phosphotransferase, EC 2.7.4.2
   ATP + H+ + 5-phosphomevalonate -> ADP + 5-diphosphomevalonate  (cytosol)

16. ATP:(R)-5-diphosphomevalonate carboxy-lyase (adding ATP; isopentenyl-diphosphate-forming), EC 4.1.1.33
   5-diphosphomevalonate + ATP -> ADP + Phosphate + CO2 + Isopentenyldiphosphate  (cytosol)

Genes: bin35.fa_assembly.RAST.CDS.1821, bin35.fa_assembly.RAST.CDS.1821_mRNA, bin35.fa_assembly.RAST.CDS.1989_mRNA, bin35.fa_assembly.RAST.CDS.1989, bin35.fa_assembly.RAST.CDS.1073_mRNA, bin35.fa_assembly.RAST.CDS.1073, bin35.fa_assembly.RAST.CDS.2208, bin35.fa_assembly.RAST.CDS.212, bin35.fa_assembly.RAST.CDS.2208_mRNA, bin35.fa_assembly.RAST.CDS.212_mRNA, bin35.fa_assembly.RAST.CDS.1075_mRNA, bin35.fa_assembly.RAST.CDS.1075, bin35.fa_assembly.RAST.CDS.2207_mRNA, bin35.fa_assembly.RAST.CDS.2207, bin35.fa_assembly.RAST.CDS.1763_mRNA, bin35.fa_assembly.RAST.CDS.1543_mRNA, bin35.fa_assembly.RAST.CDS.1763, bin35.fa_assembly.RAST.CDS.1543, bin35.fa_assembly.RAST.CDS.1649, bin35.fa_assembly.RAST.CDS.1649_mRNA, bin35.fa_assembly.RAST.CDS.1074, bin35.fa_assembly.RAST.CDS.1074_mRNA